A KEGG organism pathway
Organism: Koleobacter methoxysyntrophicus (Prokaryotes > Bacteria > Clostridia > Koleobacter) (part 2 of 5)
The steps and any description are KEGG's general ones. This genome's genes are matched to them by orthology.

Reaction sequence 17:
(2) D-Erythrose 4-phosphate + D-Fructose 6-phosphate <=> Sedoheptulose 7-phosphate + D-Glyceraldehyde 3-phosphate. Sedoheptulose 7-phosphate + D-Glyceraldehyde 3-phosphate <=> D-Erythrose 4-phosphate + D-Fructose 6-phosphate (R08575, EC 2.2.1.2). Catalysed by transaldolase: tal (H0A61_00768).
(3) Sedoheptulose 7-phosphate + D-Glyceraldehyde 3-phosphate <=> D-Ribose 5-phosphate + D-Xylulose 5-phosphate (R01641, EC 2.2.1.1). Catalysed by transketolase: dxs_2, cbbT.
(4) D-Xylulose 5-phosphate <=> D-Ribulose 5-phosphate. D-Ribulose 5-phosphate <=> D-Xylulose 5-phosphate (R01529, EC 5.1.3.1). Catalysed by ribulose-phosphate 3-epimerase: rpe (H0A61_02207).
(5) D-Ribulose 5-phosphate <=> D-Ribose 5-phosphate. D-Ribose 5-phosphate <=> D-Ribulose 5-phosphate (R01056, EC 5.3.1.6). Catalysed by ribose 5-phosphate isomerase B: ywlF (H0A61_00664).

Reaction sequence 18:
(1) Pantothenate <=> D-4'-Phosphopantothenate. ATP + Pantothenate <=> ADP + D-4'-Phosphopantothenate (R03018, EC 2.7.1.33). Catalysed by type III pantothenate kinase: coaX (H0A61_01188).
(2) D-4'-Phosphopantothenate <=> (R)-4'-Phosphopantothenoyl-L-cysteine. CTP + D-4'-Phosphopantothenate + L-Cysteine <=> CMP + Diphosphate + (R)-4'-Phosphopantothenoyl-L-cysteine (R04231, EC 6.3.2.5). Catalysed by phosphopantothenoylcysteine decarboxylase / phosphopantothenate---cysteine ligase: coaBC (H0A61_02196).
(3) (R)-4'-Phosphopantothenoyl-L-cysteine <=> Pantetheine 4'-phosphate. (R)-4'-Phosphopantothenoyl-L-cysteine <=> Pantetheine 4'-phosphate + CO2 (R03269, EC 4.1.1.36). Catalysed by phosphopantothenoylcysteine decarboxylase / phosphopantothenate---cysteine ligase: coaBC.
(4) Pantetheine 4'-phosphate <=> Dephospho-CoA. ATP + Pantetheine 4'-phosphate <=> Diphosphate + Dephospho-CoA (R03035, EC 2.7.7.3). Catalysed by pantetheine-phosphate adenylyltransferase: coaD_1 (H0A61_02214), coaD_2 (H0A61_02847).
(5) Dephospho-CoA <=> CoA. ATP + Dephospho-CoA <=> ADP + CoA (R00130, EC 2.7.1.24). Catalysed by dephospho-CoA kinase: coaE (H0A61_01925).

Reaction sequence 19:
(1) IMP <=> N6-(1,2-Dicarboxyethyl)-AMP. GTP + IMP + L-Aspartate <=> GDP + Orthophosphate + N6-(1,2-Dicarboxyethyl)-AMP (R01135, EC 6.3.4.4). Catalysed by adenylosuccinate synthase: purA (H0A61_01026).
(2) N6-(1,2-Dicarboxyethyl)-AMP <=> AMP. N6-(1,2-Dicarboxyethyl)-AMP <=> Fumarate + AMP (R01083, EC 4.3.2.2). Catalysed by adenylosuccinate lyase: purB (H0A61_02530).
(3) AMP <=> ADP. ATP + AMP <=> 2 ADP (R00127, EC 2.7.4.3). Catalysed by adenylate kinase: adk (H0A61_01345).
(4) ADP <=> ATP. ATP + NDP <=> ADP + Nucleoside triphosphate (R00331, EC 2.7.4.6). Catalysed by nucleoside-diphosphate kinase: ndk.

Reaction sequence 20:
(1) L-Arginine <=> Agmatine. L-Arginine <=> Agmatine + CO2 (R00566, EC 4.1.1.19). Catalysed by arginine decarboxylase: speA_1 (H0A61_00898), speA_2 (H0A61_01090).
(2) Agmatine <=> Putrescine. Agmatine + H2O <=> Putrescine + Urea (R01157, EC 3.5.3.11). Catalysed by agmatinase: gpuA (H0A61_01534), speB (H0A61_02508).
(3) New starting compound: S-Adenosyl-L-methionine <=> S-Adenosylmethioninamine. S-Adenosyl-L-methionine + H+ <=> S-Adenosylmethioninamine + CO2 (R00178, EC 4.1.1.50). Catalysed by S-adenosylmethionine decarboxylase: speH (H0A61_02517).
(4) S-Adenosylmethioninamine + Putrescine <=> Spermidine. S-Adenosylmethioninamine + Putrescine <=> 5'-Methylthioadenosine + Spermidine (R01920, EC 2.5.1.16). Catalysed by spermidine synthase: speE_1 (H0A61_02507), speE_2 (H0A61_02839).

Reaction sequence 21:
(1) Tetrahydrofolate <=> 5,10-Methylenetetrahydrofolate. 5,10-Methylenetetrahydrofolate + Glycine + H2O <=> Tetrahydrofolate + L-Serine (R00945, EC 2.1.2.1). Catalysed by glycine hydroxymethyltransferase: glyA (H0A61_00663).
(2) 5,10-Methylenetetrahydrofolate <=> 5,10-Methenyltetrahydrofolate. 5,10-Methylenetetrahydrofolate + NADP+ <=> 5,10-Methenyltetrahydrofolate + NADPH (R01220, EC 1.5.1.5). Catalysed by methylenetetrahydrofolate dehydrogenase (NADP+) / methenyltetrahydrofolate cyclohydrolase: folD_1 (H0A61_00450), folD_2 (H0A61_00821).
(3) 5,10-Methenyltetrahydrofolate <=> 10-Formyltetrahydrofolate. 5,10-Methenyltetrahydrofolate + H2O <=> 10-Formyltetrahydrofolate + H+ (R01655, EC 3.5.4.9). Catalysed by methylenetetrahydrofolate dehydrogenase (NADP+) / methenyltetrahydrofolate cyclohydrolase: folD_1, folD_2; methenyltetrahydrofolate cyclohydrolase: fchA_1 (H0A61_00822), fchA_2 (H0A61_01273).
(4) 10-Formyltetrahydrofolate <=> Tetrahydrofolate. Tetrahydrofolate + Formate + ATP <=> ADP + Orthophosphate + 10-Formyltetrahydrofolate (R00943, EC 6.3.4.3). Catalysed by formate--tetrahydrofolate ligase: fhs_1 (H0A61_00451), fhs_2 (H0A61_00823), fhs_3 (H0A61_01268).

Reaction sequence 22 (genes listed for only part of it):
(1) L-Histidine <=> Urocanate. L-Histidine <=> Urocanate + Ammonia (R01168, EC 4.3.1.3). Catalysed by histidine ammonia-lyase: hutH_1 (H0A61_01262), hutH_2 (H0A61_01264).
(2) Urocanate <=> 4-Imidazolone-5-propanoate. 4-Imidazolone-5-propanoate <=> Urocanate + H2O (R02914, EC 4.2.1.49). Catalysed by urocanate hydratase: hutU_2 (H0A61_01265), hutU_3 (H0A61_01267), hutU_4 (H0A61_01270).
(3) 4-Imidazolone-5-propanoate <=> N-Formimino-L-glutamate. 4-Imidazolone-5-propanoate + H2O <=> N-Formimino-L-glutamate (R02288, EC 3.5.2.7). Catalysed by imidazolonepropionase: hutI (H0A61_01272).
(4) N-Formimino-L-glutamate <=> N-Formyl-L-glutamate. Reaction R02286. No gene is listed for this step.
(5) N-Formyl-L-glutamate <=> L-Glutamate. Reaction R00525. No gene is listed for this step.
* Alternative to steps 4-5: N-Formimino-L-glutamate <=> L-Glutamate. 5-Formiminotetrahydrofolate + L-Glutamate <=> Tetrahydrofolate + N-Formimino-L-glutamate (R02287, EC 2.1.2.5). Catalysed by glutamate formiminotransferase / 5-formyltetrahydrofolate cyclo-ligase: H0A61_01271.

Reaction sequence 23:
(1) 3-Methyl-2-oxobutanoic acid + Acetyl-CoA <=> alpha-Isopropylmalate. alpha-Isopropylmalate + CoA <=> Acetyl-CoA + 3-Methyl-2-oxobutanoic acid + H2O (R01213, EC 2.3.3.13). Catalysed by 2-isopropylmalate synthase: leuA (H0A61_02709).
(2) alpha-Isopropylmalate => (2R,3S)-3-Isopropylmalate. alpha-Isopropylmalate <=> 2-Isopropylmaleate + H2O (R03968, EC 4.2.1.33). Catalysed by 3-isopropylmalate/(R)-2-methylmalate dehydratase large subunit: dmdA (H0A61_02708); 3-isopropylmalate/(R)-2-methylmalate dehydratase small subunit: dmdB (H0A61_02707). Then: (2R,3S)-3-Isopropylmalate <=> 2-Isopropylmaleate + H2O (R04001, EC 4.2.1.33). Catalysed by 3-isopropylmalate/(R)-2-methylmalate dehydratase large subunit: dmdA; 3-isopropylmalate/(R)-2-methylmalate dehydratase small subunit: dmdB.
(3) (2R,3S)-3-Isopropylmalate <=> 4-Methyl-2-oxopentanoate. (2R,3S)-3-Isopropylmalate + NAD+ <=> (2S)-2-Isopropyl-3-oxosuccinate + NADH + H+ (R04426, EC 1.1.1.85). Catalysed by 3-isopropylmalate dehydrogenase: leuB (H0A61_02706). Then: 4-Methyl-2-oxopentanoate + CO2 <=> (2S)-2-Isopropyl-3-oxosuccinate (R01652). Non-enzymatic.

Reaction sequence 24:
(1) D-Glucose 1-phosphate <=> dTDP-glucose. dTTP + D-Glucose 1-phosphate <=> Diphosphate + dTDP-glucose (R02328, EC 2.7.7.24). Catalysed by glucose-1-phosphate thymidylyltransferase: rmlA (H0A61_00271).
(2) dTDP-glucose <=> dTDP-4-oxo-6-deoxy-D-glucose. dTDP-glucose <=> dTDP-4-oxo-6-deoxy-D-glucose + H2O (R06513, EC 4.2.1.46). Catalysed by dTDP-glucose 4,6-dehydratase: rffG (H0A61_00269).
(3) dTDP-4-oxo-6-deoxy-D-glucose <=> dTDP-4-dehydro-beta-L-rhamnose (R06514, EC 5.1.3.13). Catalysed by dTDP-4-dehydrorhamnose 3,5-epimerase: rfbC (H0A61_00270).
(4) dTDP-4-dehydro-beta-L-rhamnose <=> dTDP-L-rhamnose. dTDP-L-rhamnose + NADP+ <=> dTDP-4-dehydro-beta-L-rhamnose + NADPH + H+ (R02777, EC 1.1.1.133). Catalysed by dTDP-4-dehydrorhamnose reductase: rmlD (H0A61_00268).

Reaction sequence 25:
(1) Octanoyl-[acp] <=> [Lipoyl-carrier protein E2]-N6-octanoyl-L-lysine. Octanoyl-[acp] + Lipoyl-carrier protein E2 <=> [Lipoyl-carrier protein E2]-N6-octanoyl-L-lysine + Acyl-carrier protein (R12427, EC 2.3.1.181). Catalysed by lipoyl(octanoyl) transferase: lipB (H0A61_01364).
(2) [Lipoyl-carrier protein E2]-N6-octanoyl-L-lysine <=> Enzyme N6-(dihydrolipoyl)lysine. [Lipoyl-carrier protein E2]-N6-octanoyl-L-lysine + [Fe-S] cluster scaffold protein carrying a [4Fe-4S]2+ cluster + 2 S-Adenosyl-L-methionine + 2 Reduced [2Fe-2S] ferredoxin + 8 H+ <=> Enzyme N6-(dihydrolipoyl)lysine + [Fe-S] cluster scaffold protein + 2 Hydrogen sulfide + 4 Fe2+ + 2 L-Methionine + 2 5'-Deoxyadenosine + 2 Oxidized [2Fe-2S] ferredoxin (R12423, EC 2.8.1.8). Catalysed by lipoyl synthase: lipA (H0A61_01973).
(3) From the substrate of step 1: Octanoyl-[acp] <=> [Glycine cleavage system H]-N6-octanoyl-L-lysine. Octanoyl-[acp] + Glycine cleavage system H <=> [Glycine cleavage system H]-N6-octanoyl-L-lysine + Acyl-carrier protein (R12428, EC 2.3.1.181). Catalysed by lipoyl(octanoyl) transferase: lipB.
(4) [Glycine cleavage system H]-N6-octanoyl-L-lysine <=> Dihydrolipoylprotein. [Glycine cleavage system H]-N6-octanoyl-L-lysine + [Fe-S] cluster scaffold protein carrying a [4Fe-4S]2+ cluster + 2 S-Adenosyl-L-methionine + 2 Reduced [2Fe-2S] ferredoxin + 8 H+ <=> Dihydrolipoylprotein + [Fe-S] cluster scaffold protein + 2 Hydrogen sulfide + 4 Fe2+ + 2 L-Methionine + 2 5'-Deoxyadenosine + 2 Oxidized [2Fe-2S] ferredoxin (R12424, EC 2.8.1.8). Catalysed by lipoyl synthase: lipA.

Reaction sequence 26:
(1) Dimethylallyl diphosphate + Isopentenyl diphosphate <=> Geranyl diphosphate. Dimethylallyl diphosphate + Isopentenyl diphosphate <=> Diphosphate + Geranyl diphosphate (R01658, EC 2.5.1.1). Catalysed by geranylgeranyl diphosphate synthase, type II: H0A61_02442.
(2) Geranyl diphosphate + Isopentenyl diphosphate <=> trans,trans-Farnesyl diphosphate. Geranyl diphosphate + Isopentenyl diphosphate <=> Diphosphate + trans,trans-Farnesyl diphosphate (R02003, EC 2.5.1.10). Catalysed by geranylgeranyl diphosphate synthase, type II: H0A61_02442.
(3) trans,trans-Farnesyl diphosphate + Isopentenyl diphosphate <=> Geranylgeranyl diphosphate. trans,trans-Farnesyl diphosphate + Isopentenyl diphosphate <=> Diphosphate + Geranylgeranyl diphosphate (R02061, EC 2.5.1.29). Catalysed by geranylgeranyl diphosphate synthase, type II: H0A61_02442.

Reaction sequence 27 (genes listed for only part of it):
(1) Pyruvate + Thiamin diphosphate => 2-(alpha-Hydroxyethyl)thiamine diphosphate. Pyruvate + Thiamin diphosphate <=> 2-(alpha-Hydroxyethyl)thiamine diphosphate + CO2 (R00014, EC 2.2.1.6). Catalysed by acetolactate synthase I/II/III large subunit: ilvB_1, ilvB_2, ilvB_3; acetolactate synthase I/III small subunit: ilvH_1, ilvH_2.
(2) 2-(alpha-Hydroxyethyl)thiamine diphosphate + Enzyme N6-(lipoyl)lysine => [Dihydrolipoyllysine-residue acetyltransferase] S-acetyldihydrolipoyllysine + Thiamin diphosphate. Reaction R03270. No gene is listed for this step.
(3) [Dihydrolipoyllysine-residue acetyltransferase] S-acetyldihydrolipoyllysine => Acetyl-CoA + Enzyme N6-(dihydrolipoyl)lysine. Acetyl-CoA + Enzyme N6-(dihydrolipoyl)lysine <=> CoA + [Dihydrolipoyllysine-residue acetyltransferase] S-acetyldihydrolipoyllysine (R02569, EC 2.3.1.12). Catalysed by pyruvate dehydrogenase E2 component (dihydrolipoyllysine-residue acetyltransferase): pdhC (H0A61_01971).
* Alternative to steps 1-3: Pyruvate <=> Acetyl-CoA. Pyruvate + CoA + NAD+ <=> Acetyl-CoA + CO2 + NADH + H+ (R00209, EC 1.2.1.104). Catalysed by dihydrolipoyl dehydrogenase: lpd (H0A61_00818), H0A61_01972; pyruvate dehydrogenase E2 component (dihydrolipoyllysine-residue acetyltransferase): pdhC. Alternatively: 2 Reduced ferredoxin + Acetyl-CoA + CO2 + 2 H+ <=> 2 Oxidized ferredoxin + Pyruvate + CoA (R01196, EC 1.2.7.1, 1.2.7.11). Catalysed by pyruvate ferredoxin oxidoreductase alpha subunit: porA (H0A61_00904); pyruvate ferredoxin oxidoreductase beta subunit: porB (H0A61_00903); pyruvate ferredoxin oxidoreductase delta subunit: porD (H0A61_00905); pyruvate ferredoxin oxidoreductase gamma subunit: porC_1 (H0A61_00906); 2-oxoglutarate/2-oxoacid ferredoxin oxidoreductase subunit alpha: korA_1 (H0A61_02463), korA_2 (H0A61_02568); 2-oxoglutarate/2-oxoacid ferredoxin oxidoreductase subunit beta: korB_1 (H0A61_02464), korB_2 (H0A61_02567).
(4) Enzyme N6-(dihydrolipoyl)lysine <=> Enzyme N6-(lipoyl)lysine. Enzyme N6-(dihydrolipoyl)lysine + NAD+ <=> Enzyme N6-(lipoyl)lysine + NADH + H+ (R07618, EC 1.8.1.4). Catalysed by dihydrolipoyl dehydrogenase: lpd, H0A61_01972.

Reaction sequence 28:
(1) Phosphatidate <=> CDP-diacylglycerol. CTP + Phosphatidate <=> Diphosphate + CDP-diacylglycerol (R01799, EC 2.7.7.41). Catalysed by phosphatidate cytidylyltransferase: cdsA (H0A61_02305).
(2) CDP-diacylglycerol <=> Phosphatidylserine. CDP-diacylglycerol + L-Serine <=> CMP + Phosphatidylserine (R01800, EC 2.7.8.8). Catalysed by CDP-diacylglycerol---serine O-phosphatidyltransferase: pcs (H0A61_00126).
(3) Phosphatidylserine <=> Phosphatidylethanolamine. Phosphatidylserine <=> Phosphatidylethanolamine + CO2 (R02055, EC 4.1.1.65). Catalysed by phosphatidylserine decarboxylase: psd (H0A61_00125).

Reaction sequence 29:
(1) Carbamoyl phosphate + L-Ornithine <=> L-Citrulline. Carbamoyl phosphate + L-Ornithine <=> Orthophosphate + L-Citrulline (R01398, EC 2.1.3.3). Catalysed by ornithine carbamoyltransferase: argF (H0A61_00619).
(2) L-Citrulline + L-Aspartate <=> N-(L-Arginino)succinate. ATP + L-Citrulline + L-Aspartate <=> AMP + Diphosphate + N-(L-Arginino)succinate (R01954, EC 6.3.4.5). Catalysed by argininosuccinate synthase: argG (H0A61_00618).
(3) N-(L-Arginino)succinate <=> L-Arginine + Fumarate. N-(L-Arginino)succinate <=> Fumarate + L-Arginine (R01086, EC 4.3.2.1). Catalysed by argininosuccinate lyase: argH (H0A61_00617).

Reaction sequence 30:
(1) D-Fructose 6-phosphate <=> D-Mannose 6-phosphate. D-Mannose 6-phosphate <=> D-Fructose 6-phosphate (R00772, EC 5.3.1.8). Catalysed by glucose/mannose-6-phosphate isomerase: pgi.
(2) D-Mannose 6-phosphate <=> D-Mannose 1-phosphate (R01818, EC 5.4.2.8). Catalysed by mannose-1-phosphate guanylyltransferase / phosphomannomutase: cugP (H0A61_02745).
(3) D-Mannose 1-phosphate <=> GDP-mannose. GTP + D-Mannose 1-phosphate <=> Diphosphate + GDP-mannose (R00885, EC 2.7.7.13). Catalysed by mannose-1-phosphate guanylyltransferase / phosphomannomutase: cugP.

Reaction sequence 31:
(1) L-Serine <=> O-Acetyl-L-serine. L-Serine + Acetyl-CoA <=> O-Acetyl-L-serine + CoA (R00586, EC 2.3.1.30). Catalysed by serine O-acetyltransferase: cysE (H0A61_01297).
(2) O-Acetyl-L-serine + Hydrogen sulfide <=> L-Cysteine. O-Acetyl-L-serine + Hydrogen sulfide <=> L-Cysteine + Acetate (R00897, EC 2.5.1.47). Catalysed by cysteine synthase: cysK (H0A61_02358).

Reaction sequence 32:
(1) Acetyl-CoA <=> Acetyl phosphate. Acetyl-CoA + Orthophosphate <=> CoA + Acetyl phosphate (R00230, EC 2.3.1.8). Catalysed by phosphate acetyltransferase: pta_1 (H0A61_02219); putative phosphotransacetylase: pduL (H0A61_00540).
(2) Acetyl phosphate <=> Acetate. ATP + Acetate <=> ADP + Acetyl phosphate (R00315, EC 2.7.2.1). Catalysed by acetate kinase: ackA (H0A61_02220).

Reaction sequence 33:
(1) UDP-N-acetyl-alpha-D-glucosamine <=> UDP-N-acetyl-D-mannosamine (R00420, EC 5.1.3.14). Catalysed by UDP-N-acetylglucosamine 2-epimerase (non-hydrolysing): mnaA (H0A61_00659).
(2) UDP-N-acetyl-D-mannosamine <=> UDP-N-acetyl-D-mannosaminouronate. UDP-N-acetyl-D-mannosamine + 2 NAD+ + H2O <=> UDP-N-acetyl-D-mannosaminouronate + 2 NADH + 2 H+ (R03317, EC 1.1.1.336). Catalysed by UDP-N-acetyl-D-mannosaminuronic acid dehydrogenase: wecC (H0A61_00278).

Reaction sequence 34 (genes listed for only part of it):
(1) 5-Phospho-alpha-D-ribose 1-diphosphate + L-Glutamine <=> 5-Phosphoribosylamine. 5-Phosphoribosylamine + Diphosphate + L-Glutamate <=> L-Glutamine + 5-Phospho-alpha-D-ribose 1-diphosphate + H2O (R01072, EC 2.4.2.14). Catalysed by amidophosphoribosyltransferase: purF (H0A61_00328).
(2) 5-Phosphoribosylamine <=> 5'-Phosphoribosylglycinamide. ATP + 5-Phosphoribosylamine + Glycine <=> ADP + Orthophosphate + 5'-Phosphoribosylglycinamide (R04144, EC 6.3.4.13). Catalysed by phosphoribosylamine---glycine ligase: purD (H0A61_00324).
(3) 5'-Phosphoribosylglycinamide <=> 5'-Phosphoribosyl-N-formylglycinamide. 10-Formyltetrahydrofolate + 5'-Phosphoribosylglycinamide <=> Tetrahydrofolate + 5'-Phosphoribosyl-N-formylglycinamide (R04325, EC 2.1.2.2). Catalysed by phosphoribosylglycinamide formyltransferase 1: purN (H0A61_00326).
(4) 5'-Phosphoribosyl-N-formylglycinamide <=> 2-(Formamido)-N1-(5'-phosphoribosyl)acetamidine. ATP + 5'-Phosphoribosyl-N-formylglycinamide + L-Glutamine + H2O <=> ADP + Orthophosphate + 2-(Formamido)-N1-(5'-phosphoribosyl)acetamidine + L-Glutamate (R04463, EC 6.3.5.3). Catalysed by phosphoribosylformylglycinamidine synthase subunit PurS: purS (H0A61_00331); phosphoribosylformylglycinamidine synthase subunit PurQ / glutaminase: purQ (H0A61_00330); phosphoribosylformylglycinamidine synthase subunit PurL: purL (H0A61_00329).
(5) 2-(Formamido)-N1-(5'-phosphoribosyl)acetamidine <=> Aminoimidazole ribotide. ATP + 2-(Formamido)-N1-(5'-phosphoribosyl)acetamidine <=> ADP + Orthophosphate + Aminoimidazole ribotide (R04208, EC 6.3.3.1). Catalysed by phosphoribosylformylglycinamidine cyclo-ligase: purM (H0A61_00327).
(6) Aminoimidazole ribotide <=> 5-Carboxyamino-1-(5-phospho-D-ribosyl)imidazole. Reaction R07404. No gene is listed for this step.
(7) 5-Carboxyamino-1-(5-phospho-D-ribosyl)imidazole <=> 1-(5-Phospho-D-ribosyl)-5-amino-4-imidazolecarboxylate (R07405, EC 5.4.99.18). Catalysed by 5-(carboxyamino)imidazole ribonucleotide mutase: purE (H0A61_00333).
(8) 1-(5-Phospho-D-ribosyl)-5-amino-4-imidazolecarboxylate <=> 1-(5'-Phosphoribosyl)-5-amino-4-(N-succinocarboxamide)-imidazole. ATP + 1-(5-Phospho-D-ribosyl)-5-amino-4-imidazolecarboxylate + L-Aspartate <=> ADP + Orthophosphate + 1-(5'-Phosphoribosyl)-5-amino-4-(N-succinocarboxamide)-imidazole (R04591, EC 6.3.2.6). Catalysed by phosphoribosylaminoimidazole-succinocarboxamide synthase: purC (H0A61_00332).
(9) 1-(5'-Phosphoribosyl)-5-amino-4-(N-succinocarboxamide)-imidazole <=> 1-(5'-Phosphoribosyl)-5-amino-4-imidazolecarboxamide. 1-(5'-Phosphoribosyl)-5-amino-4-(N-succinocarboxamide)-imidazole <=> Fumarate + 1-(5'-Phosphoribosyl)-5-amino-4-imidazolecarboxamide (R04559, EC 4.3.2.2). Catalysed by adenylosuccinate lyase: purB.
(10) 1-(5'-Phosphoribosyl)-5-amino-4-imidazolecarboxamide <=> 1-(5'-Phosphoribosyl)-5-formamido-4-imidazolecarboxamide. 10-Formyltetrahydrofolate + 1-(5'-Phosphoribosyl)-5-amino-4-imidazolecarboxamide <=> Tetrahydrofolate + 1-(5'-Phosphoribosyl)-5-formamido-4-imidazolecarboxamide (R04560, EC 2.1.2.3). Catalysed by phosphoribosylaminoimidazolecarboxamide formyltransferase / IMP cyclohydrolase: purH (H0A61_00325).
(11) 1-(5'-Phosphoribosyl)-5-formamido-4-imidazolecarboxamide <=> IMP. IMP + H2O <=> 1-(5'-Phosphoribosyl)-5-formamido-4-imidazolecarboxamide (R01127, EC 3.5.4.10). Catalysed by phosphoribosylaminoimidazolecarboxamide formyltransferase / IMP cyclohydrolase: purH.

Reaction sequence 35 (genes listed for only part of it):
(1) Acetyl-CoA + Oxaloacetate <=> Citrate. Reaction R00351 (prpC1), as in step 1 of reaction sequence 14.
(2) Citrate <=> Isocitrate. Reaction R01325 (leuC), as in step 2 of reaction sequence 14. Then: Reaction R01900 (leuC), as in step 2 of reaction sequence 14. Alternatively: Reaction R01324 (leuC), as in step 2 of reaction sequence 14.
(3) Isocitrate <=> 2-Oxoglutarate. Reaction R00709 (icd), as in step 3 of reaction sequence 14.
(4) 2-Oxoglutarate + Enzyme N6-(lipoyl)lysine => [Dihydrolipoyllysine-residue succinyltransferase] S-succinyldihydrolipoyllysine. Reaction R00621 then R03316 or R01700. No gene is listed for this step.
(5) [Dihydrolipoyllysine-residue succinyltransferase] S-succinyldihydrolipoyllysine => Succinyl-CoA + Enzyme N6-(dihydrolipoyl)lysine. Reaction R02570. No gene is listed for this step.
(6) Enzyme N6-(dihydrolipoyl)lysine <=> Enzyme N6-(lipoyl)lysine. Reaction R07618 (lpd, H0A61_01972), as in step 4 of reaction sequence 27.
* Alternative to steps 4-5: 2-Oxoglutarate <=> Succinyl-CoA. 2 Reduced ferredoxin + Succinyl-CoA + CO2 + 2 H+ <=> 2 Oxidized ferredoxin + 2-Oxoglutarate + CoA (R01197, EC 1.2.7.11, 1.2.7.3). Catalysed by 2-oxoglutarate/2-oxoacid ferredoxin oxidoreductase subunit alpha: korA_1, korA_2; 2-oxoglutarate/2-oxoacid ferredoxin oxidoreductase subunit beta: korB_1, korB_2; 2-oxoglutarate ferredoxin oxidoreductase subunit delta: ndhI (H0A61_02462), H0A61_02569; 2-oxoglutarate ferredoxin oxidoreductase subunit gamma: porC_2 (H0A61_02465), porC_3 (H0A61_02566).
(7) Succinyl-CoA <=> Succinate. Succinyl-CoA + Acetate <=> Acetyl-CoA + Succinate (R10343, EC 2.8.3.18). Catalysed by succinyl-CoA:acetate CoA-transferase: cat1 (H0A61_00044).
(8) Succinate <=> Fumarate. Reaction R02164. No gene is listed for this step.
(9) Fumarate <=> (S)-Malate. (S)-Malate <=> Fumarate + H2O (R01082, EC 4.2.1.2). Catalysed by fumarate hydratase subunit alpha: ttdA (H0A61_01374); fumarate hydratase subunit beta: fumA (H0A61_01375).
(10) (S)-Malate <=> Oxaloacetate. Reaction R00342 or R00361. No gene is listed for this step.

Reaction sequence 36 (genes listed for only part of it):
(1) Cob(II)yrinate a,c diamide <=> Adenosyl cobyrinate a,c diamide. 2 ATP + 2 Cob(II)yrinate a,c diamide + [Reduced NADPH---hemoprotein reductase] <=> 2 Triphosphate + 2 Adenosyl cobyrinate a,c diamide + [Oxidized NADPH---hemoprotein reductase] (R12184, EC 2.5.1.17). Catalysed by cob(I)alamin adenosyltransferase: cobO (H0A61_01980), btuR (H0A61_02249).
(2) Adenosyl cobyrinate a,c diamide <=> Adenosyl cobyrinate hexaamide. Adenosyl cobyrinate a,c diamide + 4 L-Glutamine + 4 ATP + 4 H2O <=> Adenosyl cobyrinate hexaamide + 4 L-Glutamate + 4 Orthophosphate + 4 ADP (R05225, EC 6.3.5.10). Catalysed by adenosylcobyric acid synthase: cobQ (H0A61_01725).
(3) Adenosyl cobyrinate hexaamide <=> Adenosyl cobinamide. ATP + Adenosyl cobyrinate hexaamide + (R)-1-Aminopropan-2-ol <=> ADP + Orthophosphate + Adenosyl cobinamide (R07302, EC 6.3.1.10). Catalysed by adenosylcobinamide-phosphate synthase: cobD (H0A61_01982).
(4) Adenosyl cobinamide <=> Adenosyl cobinamide phosphate. Adenosyl cobinamide + ATP <=> Adenosyl cobinamide phosphate + ADP (R05221, EC 2.7.1.156). Catalysed by adenosylcobinamide kinase / adenosylcobinamide-phosphate guanylyltransferase: cobP (H0A61_01979). Alternatively: Adenosyl cobinamide + GTP <=> Adenosyl cobinamide phosphate + GDP (R06558, EC 2.7.1.156). Catalysed by adenosylcobinamide kinase / adenosylcobinamide-phosphate guanylyltransferase: cobP.
* Alternative to steps 3-4: Adenosyl cobyrinate hexaamide <=> Adenosyl cobinamide phosphate. Adenosyl cobyrinate hexaamide + D-1-Aminopropan-2-ol O-phosphate + ATP <=> Adenosyl cobinamide phosphate + ADP + Orthophosphate (R06529, EC 6.3.1.10). Catalysed by adenosylcobinamide-phosphate synthase: cobD.
(5) Adenosyl cobinamide phosphate <=> Adenosine-GDP-cobinamide. Adenosyl cobinamide phosphate + GTP <=> Adenosine-GDP-cobinamide + Diphosphate (R05222, EC 2.7.7.62). Catalysed by adenosylcobinamide kinase / adenosylcobinamide-phosphate guanylyltransferase: cobP.
(6) New starting compound: Dimethylbenzimidazole <=> N1-(5-Phospho-alpha-D-ribosyl)-5,6-dimethylbenzimidazole. Nicotinate D-ribonucleotide + Dimethylbenzimidazole <=> Nicotinate + N1-(5-Phospho-alpha-D-ribosyl)-5,6-dimethylbenzimidazole + H+ (R04148, EC 2.4.2.21). Catalysed by nicotinate-nucleotide--dimethylbenzimidazole phosphoribosyltransferase: cobT (H0A61_00735).
(7) N1-(5-Phospho-alpha-D-ribosyl)-5,6-dimethylbenzimidazole <=> alpha-Ribazole. Reaction R04594. No gene is listed for this step.
(8) Adenosine-GDP-cobinamide + alpha-Ribazole <=> Cobamide coenzyme. Cobamide coenzyme + GMP <=> Adenosine-GDP-cobinamide + alpha-Ribazole (R05223, EC 2.7.8.26). Catalysed by adenosylcobinamide-GDP ribazoletransferase: cobS (H0A61_01983).

Reaction sequence 37 (genes listed for only part of it):
(1) Uroporphyrinogen III <=> Precorrin 2. Reaction R03194. No gene is listed for this step.
(2) Precorrin 2 <=> Sirohydrochlorin. Precorrin 2 + NAD+ <=> Sirohydrochlorin + NADH + H+ (R03947, EC 1.3.1.76). Catalysed by precorrin-2 dehydrogenase: H0A61_02878.
(3) Sirohydrochlorin <=> Cobalt-sirohydrochlorin. Reaction R05807. No gene is listed for this step.
(4) Cobalt-sirohydrochlorin <=> Cobalt-factor III. Cobalt-sirohydrochlorin + S-Adenosyl-L-methionine <=> Cobalt-factor III + S-Adenosyl-L-homocysteine (R05808, EC 2.1.1.151). Catalysed by precorrin-2/cobalt-factor-2 C20-methyltransferase: cbiL (H0A61_01740).
(5) Cobalt-factor III <=> Cobalt-precorrin 4. S-Adenosyl-L-methionine + Cobalt-factor III + Reduced acceptor <=> S-Adenosyl-L-homocysteine + Cobalt-precorrin 4 + Acceptor (R11580, EC 2.1.1.272). Catalysed by precorrin-3B C17-methyltransferase / cobalt-factor III methyltransferase: cbiH (H0A61_01743).
(6) Cobalt-precorrin 4 <=> Cobalt-precorrin 5A. Cobalt-precorrin 4 + S-Adenosyl-L-methionine <=> Cobalt-precorrin 5A + S-Adenosyl-L-homocysteine (R05810, EC 2.1.1.271). Catalysed by precorrin-4/cobalt-precorrin-4 C11-methyltransferase: cbiF (H0A61_01741).
(7) Cobalt-precorrin 5A <=> Cobalt-precorrin 5B. Cobalt-precorrin 5A + H2O <=> Cobalt-precorrin 5B + Acetaldehyde (R07772, EC 3.7.1.12). Catalysed by cobalt-precorrin 5A hydrolase: cbiG (H0A61_01742).
(8) Cobalt-precorrin 5B <=> Cobalt-precorrin 6. Reaction R07773. No gene is listed for this step.
(9) Cobalt-precorrin 6 <=> Cobalt-dihydro-precorrin 6. Cobalt-precorrin 6 + NADH + H+ <=> Cobalt-dihydro-precorrin 6 + NAD+ (R05812, EC 1.3.1.106). Catalysed by precorrin-6A/cobalt-precorrin-6A reductase: cbiJ (H0A61_01744).
(10) Cobalt-dihydro-precorrin 6 <=> Cobalt-precorrin 7. Cobalt-dihydro-precorrin 6 + S-Adenosyl-L-methionine <=> Cobalt-precorrin 7 + S-Adenosyl-L-homocysteine + CO2 (R07774, EC 2.1.1.196). Catalysed by cobalt-precorrin-6B (C15)-methyltransferase: cbiET (H0A61_01739).
(11) Cobalt-precorrin 7 <=> Cobalt-precorrin 8. Cobalt-precorrin 7 + S-Adenosyl-L-methionine <=> Cobalt-precorrin 8 + S-Adenosyl-L-homocysteine (R07775, EC 2.1.1.289). Catalysed by cobalt-precorrin-7 (C5)-methyltransferase: cbiE (H0A61_01738).
(12) Cobalt-precorrin 8 <=> Cobyrinate. Reaction R05814. No gene is listed for this step.
(13) Cobyrinate <=> Cob(II)yrinate a,c diamide. Cobyrinate + 2 L-Glutamine + 2 ATP + 2 H2O <=> Cob(II)yrinate a,c diamide + 2 L-Glutamate + 2 ADP + 2 Orthophosphate (R05815, EC 6.3.5.11). Catalysed by cobyrinic acid a,c-diamide synthase: cbiA (H0A61_01737).

Reaction sequence 38 (genes listed for only part of it):
(1) GTP <=> 2,5-Diamino-6-(5-phospho-D-ribosylamino)pyrimidin-4(3H)-one. GTP + 4 H2O <=> Formate + 2,5-Diamino-6-(5-phospho-D-ribosylamino)pyrimidin-4(3H)-one + 2 Orthophosphate (R00425, EC 3.5.4.25). Catalysed by 3,4-dihydroxy 2-butanone 4-phosphate synthase / GTP cyclohydrolase II: ribBA (H0A61_01483).
(2) 2,5-Diamino-6-(5-phospho-D-ribosylamino)pyrimidin-4(3H)-one <=> 5-Amino-6-(5'-phosphoribosylamino)uracil. 2,5-Diamino-6-(5-phospho-D-ribosylamino)pyrimidin-4(3H)-one + H2O <=> 5-Amino-6-(5'-phosphoribosylamino)uracil + Ammonia (R03459, EC 3.5.4.26). Catalysed by diaminohydroxyphosphoribosylaminopyrimidine deaminase / 5-amino-6-(5-phosphoribosylamino)uracil reductase: ribD_2 (H0A61_01481).
(3) 5-Amino-6-(5'-phosphoribosylamino)uracil <=> 5-Amino-6-(5'-phospho-D-ribitylamino)uracil. 5-Amino-6-(5'-phospho-D-ribitylamino)uracil + NADP+ <=> 5-Amino-6-(5'-phosphoribosylamino)uracil + NADPH + H+ (R03458, EC 1.1.1.193). Catalysed by diaminohydroxyphosphoribosylaminopyrimidine deaminase / 5-amino-6-(5-phosphoribosylamino)uracil reductase: ribD_2.
(4) 5-Amino-6-(5'-phospho-D-ribitylamino)uracil <=> 5-Amino-6-(1-D-ribitylamino)uracil. Reaction R07280. No gene is listed for this step.
(5) New starting compound: D-Ribulose 5-phosphate <=> L-3,4-Dihydroxybutan-2-one 4-phosphate. D-Ribulose 5-phosphate <=> L-3,4-Dihydroxybutan-2-one 4-phosphate + Formate (R07281, EC 4.1.99.12). Catalysed by 3,4-dihydroxy 2-butanone 4-phosphate synthase / GTP cyclohydrolase II: ribBA.
(6) 5-Amino-6-(1-D-ribitylamino)uracil + L-3,4-Dihydroxybutan-2-one 4-phosphate <=> 6,7-Dimethyl-8-(D-ribityl)lumazine. 5-Amino-6-(1-D-ribitylamino)uracil + L-3,4-Dihydroxybutan-2-one 4-phosphate <=> 6,7-Dimethyl-8-(D-ribityl)lumazine + 2 H2O + Orthophosphate (R04457, EC 2.5.1.78). Catalysed by 6,7-dimethyl-8-ribityllumazine synthase: ribH (H0A61_01484).
(7) 6,7-Dimethyl-8-(D-ribityl)lumazine <=> Riboflavin. 2 6,7-Dimethyl-8-(D-ribityl)lumazine <=> Riboflavin + 5-Amino-6-(1-D-ribitylamino)uracil (R00066, EC 2.5.1.9). Catalysed by riboflavin synthase: ribE (H0A61_01482).
(8) Riboflavin <=> FMN. ATP + Riboflavin <=> ADP + FMN (R00549, EC 2.7.1.26). Catalysed by riboflavin kinase / FMN adenylyltransferase: ribF (H0A61_02321).
(9) FMN <=> FAD. ATP + FMN <=> Diphosphate + FAD (R00161, EC 2.7.7.2). Catalysed by riboflavin kinase / FMN adenylyltransferase: ribF.

Reaction sequence 39:
(1) ADP <=> dADP. dADP + Thioredoxin disulfide + H2O <=> Thioredoxin + ADP (R02017, EC 1.17.4.1). Catalysed by ribonucleoside-diphosphate reductase alpha chain: nrdZ (H0A61_01285).
(2) dADP <=> dATP. ATP + dADP <=> ADP + dATP (R01137, EC 2.7.4.6). Catalysed by nucleoside-diphosphate kinase: ndk.
(3) New starting compound: GDP <=> dGDP. dGDP + Thioredoxin disulfide + H2O <=> GDP + Thioredoxin (R02019, EC 1.17.4.1). Catalysed by ribonucleoside-diphosphate reductase alpha chain: nrdZ.
(4) dGDP <=> dGTP. ATP + dGDP <=> ADP + dGTP (R01857, EC 2.7.4.6). Catalysed by nucleoside-diphosphate kinase: ndk.
(5) New starting compound: CDP <=> dCDP. dCDP + Thioredoxin disulfide + H2O <=> Thioredoxin + CDP (R02024, EC 1.17.4.1). Catalysed by ribonucleoside-diphosphate reductase alpha chain: nrdZ.
(6) dCDP <=> dCTP. ATP + dCDP <=> ADP + dCTP (R02326, EC 2.7.4.6). Catalysed by nucleoside-diphosphate kinase: ndk.
(7) New starting compound: UDP <=> dUDP. dUDP + Thioredoxin disulfide + H2O <=> Thioredoxin + UDP (R02018, EC 1.17.4.1). Catalysed by ribonucleoside-diphosphate reductase alpha chain: nrdZ.
(8) dUDP <=> dUTP. ATP + dUDP <=> ADP + dUTP (R02331, EC 2.7.4.6). Catalysed by nucleoside-diphosphate kinase: ndk.

Reaction sequence 40:
(1) L-Glutamine <=> Carbamoyl phosphate. 2 ATP + L-Glutamine + HCO3- + H2O <=> 2 ADP + Orthophosphate + L-Glutamate + Carbamoyl phosphate (R00575, EC 6.3.5.5). Catalysed by carbamoyl-phosphate synthase large subunit: carB (H0A61_01111); carbamoyl-phosphate synthase small subunit: carA_2 (H0A61_01110).
(2) Carbamoyl phosphate <=> N-Carbamoyl-L-aspartate. Carbamoyl phosphate + L-Aspartate <=> Orthophosphate + N-Carbamoyl-L-aspartate (R01397, EC 2.1.3.2). Catalysed by aspartate carbamoyltransferase catalytic subunit: pyrB (H0A61_01108).
(3) N-Carbamoyl-L-aspartate <=> (S)-Dihydroorotate. (S)-Dihydroorotate + H2O <=> N-Carbamoyl-L-aspartate (R01993, EC 3.5.2.3). Catalysed by dihydroorotase: H0A61_00240, pyrC_1 (H0A61_01109), pyrC_2 (H0A61_01198).
(4) (S)-Dihydroorotate <=> Orotate. (S)-Dihydroorotate + NAD+ <=> Orotate + H+ + NADH (R01869, EC 1.3.1.14). Catalysed by dihydroorotate dehydrogenase electron transfer subunit: pyrK_1 (H0A61_01112); dihydroorotate dehydrogenase (NAD+) catalytic subunit: pyrD (H0A61_01113).
(5) Orotate + 5-Phospho-alpha-D-ribose 1-diphosphate <=> Orotidine 5'-phosphate. Orotidine 5'-phosphate + Diphosphate <=> Orotate + 5-Phospho-alpha-D-ribose 1-diphosphate (R01870, EC 2.4.2.10). Catalysed by orotate phosphoribosyltransferase: pyrE_1 (H0A61_01115).
(6) Orotidine 5'-phosphate <=> UMP. Orotidine 5'-phosphate <=> UMP + CO2 (R00965, EC 4.1.1.23). Catalysed by orotidine-5'-phosphate decarboxylase: pyrF (H0A61_01114).

Reaction sequence 41 (genes listed for only part of it):
(1) CO2 <=> CO. Reaction R07157. No gene is listed for this step.

Name of this pathway: Metabolic pathways - Koleobacter methoxysyntrophicus
KEGG pathway kme01100
